One subsystem of GEM_ADVE_OB3b_pMMO_DC (junwony/OB3b_GEM), a genome-scale metabolic model of an organism or community that the file does not name: 9 reactions and 6 genes.
The model file names no subsystems; reactions are grouped by the subsystem or pathway that their identifiers have in BiGG, VMH, KEGG or MetaCyc, so a group may be only a fragment of its pathway.

- H2O + Acetyl-CoA + 3-Methyl-2-oxobutanoate -> CoA + H+ + 2-Isopropylmalate in the cytosol. acetyl-CoA:3-methyl-2-oxobutanoate C-acetyltransferase (thioester-hydrolysing, carboxymethyl-forming) (EC 2.3.3.13, 4.1.3.12), encoded by ADVE02_v2_12376.
- 2-Isopropylmalate <-> H2O + 2-Isopropylmaleate in the cytosol. 2-Isopropylmalate hydro-lyase (EC 4.2.1.33), encoded by ADVE02_v2_12339 or ADVE02_v2_11767 or (ADVE02_v2_12339 and ADVE02_v2_11767).
- 3-Isopropylmalate <-> H2O + 2-Isopropylmaleate in the cytosol. 3-Isopropylmalate hydro-lyase (EC 4.2.1.33), encoded by ADVE02_v2_12339 or ADVE02_v2_11767 or (ADVE02_v2_12339 and ADVE02_v2_11767).
- 2-Aceto-2-hydroxybutanoate <-> (R)-3-Hydroxy-3-methyl-2-oxopentanoate in the cytosol. (S)-2-Aceto-2-hydroxybutanoate:NADP+ oxidoreductase (isomerizing) (EC 1.1.1.86, 5.4.99.3), encoded by ADVE02_v2_13727.
- NADP + 2,3-Dihydroxy-3-methylvalerate <-> NADPH + H+ + (R)-3-Hydroxy-3-methyl-2-oxopentanoate in the cytosol. (R)-2,3-Dihydroxy-3-methylpentanoate:NADP+ oxidoreductase (isomerizing) (EC 1.1.1.86), encoded by ADVE02_v2_13727.
- NAD + 3-Isopropylmalate <-> NADH + H+ + 2-isopropyl-3-oxosuccinate in the cytosol. 3-Isopropylmalate:NAD+ oxidoreductase (EC 1.1.1.85), encoded by ADVE02_v2_11144.
- 2-isopropyl-3-oxosuccinate + H+ -> 4MOP + CO2 in the cytosol. 2-Oxo-4-methyl-3-carboxypentanoate decarboxylation, encoded by ADVE02_v2_11144.
- 2,3-Dihydroxy-3-methylvalerate -> H2O + 3MOP in the cytosol. (R)-2,3-Dihydroxy-3-methylpentanoate hydro-lyase (EC 4.2.1.9), encoded by ADVE02_v2_14345.
- NADP + 2,3-Dihydroxy-isovalerate <-> NADPH + H+ + 2-Oxo-3-hydroxyisovalerate in the cytosol. (R)-2,3-Dihydroxy-3-methylbutanoate:NADP+ oxidoreductase (isomerizing) (EC 1.1.1.86), encoded by ADVE02_v2_13727.

Subsystem: Valine, leucine and isoleucine biosynthesis